One subsystem of P2_A5 (Mvgnu/glyclact), a genome-scale metabolic model of an organism or community that the file does not name: 70 reactions and 1 gene.
The model file names no subsystems; reactions are grouped by the subsystem or pathway that their identifiers have in BiGG, VMH, KEGG or MetaCyc, so a group may be only a fragment of its pathway.

1. LalaDgluMdapDala (pentapeptide) transport via diffusion (extracellular to periplasm)
   L-alanine-D-glutamate-meso-2,6-diaminoheptanedioate-D-alanine [extracellular space] <=> L-alanine-D-glutamate-meso-2,6-diaminoheptanedioate-D-alanine [periplasm]
   MetaNetX MNXR95051

2. 4 hydroxyphenylacetate transport via diffusion extracellular to periplasm
   4 Hydroxyphenylacetic acid C8H8O3 [extracellular space] <=> 4 Hydroxyphenylacetic acid C8H8O3 [periplasm]
   Rhea 33175, 33176; MetaNetX MNXR137954

3. 4-aminobutyrate transport via diffusion (extracellular to periplasm)
   4-Aminobutanoate [extracellular space] <=> 4-Aminobutanoate [periplasm]
   Rhea 35035, 35036; MetaNetX MNXR94993

4. N-Acetyl-D-glucosamine transport via diffusion (extracellular to periplasm)
   N-Acetyl-D-glucosamine [extracellular space] <=> N-Acetyl-D-glucosamine [periplasm]
   MetaNetX MNXR95252

5. N-acetyl-D-mannosamine transport via diffusion (extracellular to periplasm)
   N-Acetyl-D-mannosamine [extracellular space] <=> N-Acetyl-D-mannosamine [periplasm]
   MetaNetX MNXR95277

6. AEP transport via diffusion extracellular to periplasm
   2-Aminoethylphosphonate [extracellular space] <=> 2-Aminoethylphosphonate [periplasm]
   MetaNetX MNXR95499

7. GlcNAc-anhMurNAc transport via diffusion (extracellular to periplasm)
   N-Acetyl-D-glucosamine(anhydrous)N-Acetylmuramic acid [extracellular space] <=> N-Acetyl-D-glucosamine(anhydrous)N-Acetylmuramic acid [periplasm]
   MetaNetX MNXR95839

8. L-aspartate transport via diffusion (extracellular to periplasm)
   L-Aspartate [extracellular space] <=> L-Aspartate [periplasm]
   MetaNetX MNXR96107

9. Beta-alanine transport via diffusion (extracellular to periplasm)
   Beta-Alanine [extracellular space] <=> Beta-Alanine [periplasm]
   MetaNetX MNXR95682

10. Cadmium (Cd+2) transport via diffusion (extracellular to periplasm)
   Cadmium [extracellular space] <=> Cadmium [periplasm]
   Rhea 28707, 28708; MetaNetX MNXR96499

11. Choline transport via diffusion (extracellular to periplasm)
   Choline [extracellular space] <=> Choline [periplasm]
   Rhea 32751, 32752; MetaNetX MNXR96693

12. Chitobiose transport via diffusion (extracellular to periplasm)
   N,N'-diacetylchitobiose [extracellular space] <=> N,N'-diacetylchitobiose [periplasm]
   MetaNetX MNXR138171

13. Chloride (Cl-1) transport via diffusion (extracellular to periplasm)
   Chloride [extracellular space] <=> Chloride [periplasm]
   Rhea 29823, 29824; MetaNetX MNXR96797

14. Chloramphenicol transport via diffusion (extracellular to periplasm)
   Chloramphenicol [extracellular space] <=> Chloramphenicol [periplasm]
   Rhea 35287, 35288; MetaNetX MNXR96808

15. CO2 transport via diffusion (extracellular to periplasm)
   CO2 [extracellular space] <=> CO2 [periplasm]
   Genes: none (spontaneous)
   MetaNetX MNXR96810

16. L-carnitine transport via diffusion (extracellular to periplasm)
   L-Carnitine [extracellular space] <=> L-Carnitine [periplasm]
   Rhea 34959, 34960; MetaNetX MNXR96906

17. Copper (Cu+1) transport via diffusion (extracellular to periplasm)
   Cu+ [extracellular space] <=> Cu+ [periplasm]
   MetaNetX MNXR96954

18. Cyanide transport via diffusion (extracellular to periplasm)
   Hydrogen cyanide [extracellular space] <=> Hydrogen cyanide [periplasm]
   MetaNetX MNXR96957

19. L-cysteine transport via diffusion (extracellular to periplasm)
   L-Cysteine [extracellular space] <=> L-Cysteine [periplasm]
   Rhea 29655, 29656; MetaNetX MNXR97029

20. 1,5-Diaminopentane transport via diffusion (extracellular to periplasm)
   1,5-Diaminopentane [extracellular space] <=> 1,5-Diaminopentane [periplasm]
   MetaNetX MNXR97147

21. D-serine transport via diffusion (extracellular to periplasm)
   D-Serine [extracellular space] <=> D-Serine [periplasm]
   Rhea 29455, 29456; MetaNetX MNXR97799

22. Iron (II) transport via diffusion (extracellular to periplasm)
   Fe2+ [extracellular space] <=> Fe2+ [periplasm]
   Genes: AIJAFFKC_01509
   Rhea 28486, 28487; MetaNetX MNXR99505

23. D-fructose transport via diffusion (extracellular to periplasm)
   D-Fructose [extracellular space] <=> D-Fructose [periplasm]
   MetaNetX MNXR99663

24. Glycero-3-phosphocholine transport via diffusion (extracellular to periplasm)
   Sn-Glycero-3-phosphocholine [extracellular space] <=> Sn-Glycero-3-phosphocholine [periplasm]
   Rhea 32911, 32912; MetaNetX MNXR99874

25. Glycero-3-phosphoethanolamine transport via diffusion (extracellular to periplasm)
   Sn-Glycero-3-phosphoethanolamine [extracellular space] <=> Sn-Glycero-3-phosphoethanolamine [periplasm]
   MetaNetX MNXR99884

26. Glycerophoglycerol transport via diffusion (extracellular to periplasm)
   Glycerophosphoglycerol [extracellular space] <=> Glycerophosphoglycerol [periplasm]
   MetaNetX MNXR99886

27. Glycero-3-phospho-1-inositol transport via diffusion (extracellular to periplasm)
   Sn-Glycero-3-phospho-1-inositol [extracellular space] <=> Sn-Glycero-3-phospho-1-inositol [periplasm]
   Rhea 32915, 32916; MetaNetX MNXR99888

28. Glycerophosphserine transport via diffusion (extracellular to periplasm)
   Glycerophosphoserine [extracellular space] <=> Glycerophosphoserine [periplasm]
   MetaNetX MNXR99893

29. Beta D-galactose transport via diffusion (extracellular to periplasm)
   Beta D-Galactose [extracellular space] <=> Beta D-Galactose [periplasm]
   MetaNetX MNXR99953

30. Galactitol transport via diffusion (extracellular to periplasm)
   Galactitol [extracellular space] <=> Galactitol [periplasm]
   Rhea 33143, 33144; MetaNetX MNXR100019

31. D-galacturonate transport via diffusion (extracellular to periplasm)
   D-Galacturonate [extracellular space] <=> D-Galacturonate [periplasm]
   MetaNetX MNXR100021

32. D-glucosamine transport via diffusion (extracellular to periplasm)
   D-Glucosamine [extracellular space] <=> D-Glucosamine [periplasm]
   MetaNetX MNXR100035

33. Gamma-butyrobetaine transport via diffusion (extracellular to periplasm)
   Gamma-butyrobetaine [extracellular space] <=> Gamma-butyrobetaine [periplasm]
   Rhea 32835, 32836; MetaNetX MNXR100053

34. D-glucuronat transport via diffusion (extracellular to periplasm)
   D-Glucuronate [extracellular space] <=> D-Glucuronate [periplasm]
   MetaNetX MNXR100235

35. Glucose transport via diffusion (extracellular to periplasm)
   D-Glucose [extracellular space] <=> D-Glucose [periplasm]
   MetaNetX MNXR100188

36. L-glutamine transport via diffusion (extracellular to periplasm)
   L-Glutamine [extracellular space] <=> L-Glutamine [periplasm]
   MetaNetX MNXR100259

37. Glycine betaine transport via diffusion (extracellular to periplasm)
   Glycine betaine [extracellular space] <=> Glycine betaine [periplasm]
   Rhea 28943, 28944; MetaNetX MNXR100317

38. Glycerol-3-phosphate transport via diffusion (extracellular to periplasm)
   Glycerol 3-phosphate [extracellular space] <=> Glycerol 3-phosphate [periplasm]
   Rhea 34967, 34968; MetaNetX MNXR100308

39. Glycine transport via diffusion (extracellular to periplasm)
   Glycine [extracellular space] <=> Glycine [periplasm]
   MetaNetX MNXR100371

40. Glutathione transport via diffusion (extracellular to periplasm)
   Reduced glutathione [extracellular space] <=> Reduced glutathione [periplasm]
   MetaNetX MNXR100449

41. L-histidine transport via diffusion (extracellular to periplasm)
   L-Histidine [extracellular space] <=> L-Histidine [periplasm]
   MetaNetX MNXR100649

42. Lactose transport via diffusion (extracellular to periplasm)
   Lactose [extracellular space] <=> Lactose [periplasm]
   MetaNetX MNXR101027

43. D-mannose transport via diffusion (extracellular to periplasm)
   D-Mannose [extracellular space] <=> D-Mannose [periplasm]
   MetaNetX MNXR101402

44. Methanol transport via diffusion (extracellular to periplasm)
   Methanol [extracellular space] <=> Methanol [periplasm]
   Genes: none (spontaneous)
   Rhea 34871, 34872; MetaNetX MNXR101464

45. D-methionine transport via diffusion (extracellular to periplasm)
   D-Methionine [extracellular space] <=> D-Methionine [periplasm]
   Rhea 34911, 34912; MetaNetX MNXR101473

46. L-methionine transport via diffusion (extracellular to periplasm)
   L-Methionine [extracellular space] <=> L-Methionine [periplasm]
   MetaNetX MNXR101493

47. S-methyl-L-methionine transport via diffusion (extracellular to periplasm)
   S-Methyl-L-methionine [extracellular space] <=> S-Methyl-L-methionine [periplasm]
   MetaNetX MNXR101659

48. Mannitol transport via diffusion (extracellular to periplasm)
   D-Mannitol [extracellular space] <=> D-Mannitol [periplasm]
   MetaNetX MNXR101678

49. Molybdate transport via diffusion (extracellular to periplasm)
   Molybdate [extracellular space] <=> Molybdate [periplasm]
   Rhea 34907, 34908; MetaNetX MNXR101690

50. Methanesulfonate transport via diffusion (extracellular to periplasm)
   Methanesulfonate [extracellular space] <=> Methanesulfonate [periplasm]
   MetaNetX MNXR101742

51. Ammonia transport via diffusion (extracellular to periplasm)
   Ammonium [extracellular space] <=> Ammonium [periplasm]
   Genes: none (spontaneous)
   Rhea 28747, 28748; MetaNetX MNXR101950

52. Nitrite transport via diffusion (extracellular to periplasm)
   Nitrite [extracellular space] <=> Nitrite [periplasm]
   Rhea 28983, 28984; MetaNetX MNXR101912

53. Nitrate transport via diffusion (extracellular to periplasm)
   Nitrate [extracellular space] <=> Nitrate [periplasm]
   Rhea 34923, 34924; MetaNetX MNXR101992

54. Oxygen transport via diffusion (extracellular to periplasm)
   O2 [extracellular space] <=> O2 [periplasm]
   Genes: none (spontaneous)
   MetaNetX MNXR102090

55. L-phenylalanine transport via diffusion (extracellular to periplasm)
   L-Phenylalanine [extracellular space] <=> L-Phenylalanine [periplasm]
   Rhea 27950, 27951; MetaNetX MNXR102637

56. L-proline transport via diffusion (extracellular to periplasm)
   L-Proline [extracellular space] <=> L-Proline [periplasm]
   MetaNetX MNXR103213

57. Putrescine transport via diffusion (extracellular to periplasm)
   Putrescine [extracellular space] <=> Putrescine [periplasm]
   MetaNetX MNXR103339

58. Ribose transport via diffusion (extracellular to periplasm)
   D-Ribose [extracellular space] <=> D-Ribose [periplasm]
   MetaNetX MNXR104036

59. D-sorbitol transport via diffusion (extracellular to periplasm)
   D-Sorbitol [extracellular space] <=> D-Sorbitol [periplasm]
   MetaNetX MNXR104288

60. Selenate transport via diffusion (extracellular to periplasm)
   Selenate [extracellular space] <=> Selenate [periplasm]
   Rhea 34887, 34888; MetaNetX MNXR104327

61. L-serine transport via diffusion (extracellular to periplasm)
   L-Serine [extracellular space] <=> L-Serine [periplasm]
   Rhea 35031, 35032; MetaNetX MNXR104354

62. Selenite transport via diffusion (extracellular to periplasm)
   Selenite [extracellular space] <=> Selenite [periplasm]
   Rhea 34891, 34892; MetaNetX MNXR104325

63. Sulfate transport via diffusion (extracellular to periplasm)
   Sulfate [extracellular space] <=> Sulfate [periplasm]
   Rhea 34983, 34984; MetaNetX MNXR104469

64. Taurine transport via diffusion (extracellular to periplasm)
   Taurine [extracellular space] <=> Taurine [periplasm]
   MetaNetX MNXR104733

65. Thiocyanate transport via diffusion (extracellular to periplasm)
   Thiocyanate [extracellular space] <=> Thiocyanate [periplasm]
   MetaNetX MNXR104749

66. Thiamine transport via diffusion (extracellular to periplasm)
   Thiamin [extracellular space] <=> Thiamin [periplasm]
   MetaNetX MNXR131128

67. L-tryptophan transport via diffusion (extracellular to periplasm)
   L-Tryptophan [extracellular space] <=> L-Tryptophan [periplasm]
   MetaNetX MNXR104949

68. Tetracycline transport via diffusion (extracellular to periplasm)
   Tetracycline [extracellular space] <=> Tetracycline [periplasm]
   Rhea 35239, 35240; MetaNetX MNXR104976

69. L-tyrosine transport via diffusion (extracellular to periplasm)
   L-Tyrosine [extracellular space] <=> L-Tyrosine [periplasm]
   MetaNetX MNXR105002

70. D-xylose transport via diffusion (extracellular to periplasm)
   D-Xylose [extracellular space] <=> D-Xylose [periplasm]
   MetaNetX MNXR105270

Subsystem: Transport, Outer Membrane Porin